De Novo Triacylglycerol Biosynthesis TG(a-25:0/a-21:0/8:0) (PW164985)

Organism: Bos taurus
Category: Metabolic
Propagated by homology from PW040115

Description
A triglyceride (TG, triacylglycerol, TAG, or triacylglyceride) is an ester derived from glycerol and three fatty acids. Triglycerides are the main constituents of body fat in humans and other animals, as well as vegetable fat. They are also present in the blood to enable the bidirectional transference of adipose fat and blood glucose from the liver, and are a major component of human skin oils. (Wikipedia) De novo biosynthesis of triglycerides is also known as the phosphatidic acid pathway, and it is mainly associated with the liver and adipose tissue. All membrane-localized enzymes are coloured dark green in the image. First, dihydroxyacetone phosphate (or glycerone phosphate) from glycolysis is used by the cytosolic enzyme glycerol-3-phosphate dehydrogenase [NAD(+)] to synthesize sn-glycerol 3-phosphate. Second, the mitochondrial outer membrane enzyme glycerol-3-phosphate acyltransferase esterifies an acyl-group to the sn-1 position of sn-glycerol 3-phosphate to form 1-acyl-sn-glycerol 3-phosphate (lysophosphatidic acid or LPA). The next three steps are localized to the endoplasmic reticulum membrane. The enzyme 1-acyl-sn-glycerol-3-phosphate acyltransferase converts LPA into phosphatidic acid (1,2-diacyl-sn-glycerol 3-phosphate) by esterifying an acyl-group to the sn-2 position of the glycerol backbone. Next, magnesium-dependent phosphatidate phosphatase catalyzes the conversion of phosphatidic acid into diacylglycerol. Last, the enzyme diacylglycerol O-acyltransferase synthesizes triacylglycerol from diacylglycerol and a fatty acyl-CoA.

Proteins
Glycerol-3-phosphate dehydrogenase [NAD(+)], cytoplasmic (GPD1, Q5EA88)

Metabolites
Anteisoheneicosanoyl-CoA; Anteisopentacosanoyl-CoA; Coenzyme A; DG(a-25:0/a-21:0/0:0); Dihydroxyacetone phosphate; Glycerol 3-phosphate; Hydrogen Ion; LysoPA(a-25:0/0:0); NAD; NADH; Octanoyl-CoA; PA(a-25:0/a-21:0); Phosphate; TG(a-25:0/a-21:0/8:0); Water

Reactions among these elements
1. Dihydroxyacetone phosphate + NADH => Glycerol 3-phosphate + NAD; catalyst: Glycerol-3-phosphate dehydrogenase [NAD(+)], cytoplasmic (GPD1)
2. Anteisopentacosanoyl-CoA + Glycerol 3-phosphate => Coenzyme A + LysoPA(a-25:0/0:0); catalyst: Glycerol-3-phosphate acyltransferase (GNPAT)
3. LysoPA(a-25:0/0:0) + Anteisoheneicosanoyl-CoA => Coenzyme A + PA(a-25:0/a-21:0); catalyst: 1-Acyl-sn-glycerol-3-phosphate acyltransferase
4. PA(a-25:0/a-21:0) + Water => DG(a-25:0/a-21:0/0:0) + Phosphate; catalyst: Phosphatidate phosphatase
5. DG(a-25:0/a-21:0/0:0) + Octanoyl-CoA => TG(a-25:0/a-21:0/8:0) + Coenzyme A; catalyst: Diacylglycerol O-acyltransferase